Opitutus_sp_GAS368 (AuReMe/HoloInteract): L-histidine biosynthesis
Organism: Opitutus sp. GAS368
8 reactions and 9 genes.

reaction | equation | compartment | EC | gene rule | PMID
ATPPHOSPHORIBOSYLTRANS-RXN: ATP phosphoribosyltransferase | 1-(5-phospho-β-D-ribosyl)-ATP + diphosphate <-> ATP + 5-phospho-α-D-ribose 1-diphosphate | cytosol | - | BLU29_RS07495 | -
HISTAMINOTRANS-RXN: histidinol-phosphate transaminase | L-histidinol phosphate + 2-oxoglutarate <-> 3-(imidazol-4-yl)-2-oxopropyl phosphate + L-glutamate | cytosol | - | (BLU29_RS07485) or (BLU29_RS05555) or (BLU29_RS10250) | -
HISTIDPHOS-RXN: bifunctional histidinol-phosphatase/imidazoleglycerol-phosphate dehydratase HisB | L-histidinol phosphate + H2O -> histidinol + phosphate | cytosol | - | BLU29_RS07480 | -
HISTPRATPHYD-RXN: bifunctional phosphoribosyl-AMP cyclohydrolase/phosphoribosyl-ATP diphosphatase HisIE | 1-(5-phospho-β-D-ribosyl)-ATP + H2O -> 1-(5-phospho-β-D-ribosyl)-AMP + diphosphate + H+ | cytosol | - | BLU29_RS07460 | -
HISTCYCLOHYD-RXN: bifunctional phosphoribosyl-AMP cyclohydrolase/phosphoribosyl-ATP diphosphatase HisIE | 1-(5-phospho-β-D-ribosyl)-AMP + H2O -> 1-(5-phospho-β-D-ribosyl)-5-[(5-phosphoribosylamino)methylideneamino]imidazole-4-carboxamide | cytosol | - | BLU29_RS07460 | -
PRIBFAICARPISOM-RXN: 1-(5-phosphoribosyl)-5-[(5- phosphoribosylamino)methylideneamino]imidazole-4- carboxamide isomerase | 1-(5-phospho-β-D-ribosyl)-5-[(5-phosphoribosylamino)methylideneamino]imidazole-4-carboxamide -> phosphoribulosylformimino-AICAR-phosphate | cytosol | - | BLU29_RS07470 | -
GLUTAMIDOTRANS-RXN: imidazole glycerol phosphate synthase subunit HisF | phosphoribulosylformimino-AICAR-phosphate + L-glutamine -> D-erythro-1-(imidazol-4-yl)-glycerol 3-phosphate + 5-amino-1-(5-phospho-D-ribosyl)imidazole-4-carboxamide + H+ + L-glutamate | cytosol | - | (BLU29_RS07475) or (BLU29_RS07465) | -
IMIDPHOSDEHYD-RXN: bifunctional histidinol-phosphatase/imidazoleglycerol-phosphate dehydratase HisB | D-erythro-1-(imidazol-4-yl)-glycerol 3-phosphate -> 3-(imidazol-4-yl)-2-oxopropyl phosphate + H2O | cytosol | - | BLU29_RS07480 | -

Genes: BLU29_RS07495, BLU29_RS07475, BLU29_RS07465, BLU29_RS07485, BLU29_RS05555, BLU29_RS10250, BLU29_RS07460, BLU29_RS07480, BLU29_RS07470